Pathway: Bacterial secretion system - Heyndrickxia coagulans 36D1
KEGG pathway bag03070
Organism: Heyndrickxia coagulans 36D1 (Prokaryotes > Bacteria > Bacilli > Heyndrickxia)
Derived from the reference map by orthology, which does not show that the pathway is active here.
Class: Environmental Information Processing > Membrane transport

## Genes
Bcoa_2671: protein-export membrane protein SecD [K12257]
Bcoa_1181: preprotein translocase, SecE subunit [K03073]
Bcoa_2223: preprotein translocase, SecG subunit [K03075]
Bcoa_1144: preprotein translocase, SecY subunit [K03076]
Bcoa_2665: preprotein translocase, YajC subunit [K03210]
Bcoa_1286: Membrane protein oxaA [K03217]
Bcoa_3248: membrane protein insertase, YidC/Oxa1 family [K03217]
Bcoa_0496: preprotein translocase, SecA subunit [K03070; EC 7.4.2.8]
Bcoa_0085: signal recognition particle-docking protein FtsY [K03110]
Bcoa_0083: signal recognition particle protein [K03106; EC 3.6.5.4]
Bcoa_0905: twin-arginine translocation protein, TatA/E family subunit [K03116]
Bcoa_1526: Sec-independent protein translocase, TatC subunit [K03118]
